# Biofilm formation - Pseudomonas aeruginosa - Pseudomonas protegens Cab57
KEGG pathway ppro02025
Organism: Pseudomonas protegens Cab57 (Prokaryotes > Bacteria > other Gammaproteobacteria > Pseudomonas)
Projected from a reference pathway through KEGG orthologs, so not all of it need apply to this organism.
Class: Cellular Processes > Cellular community - prokaryotes

Interactions and regulation (reference wiring, genes placed by orthology)
- Key: -> activation, -| inhibition, => induced expression, =| repressed expression, --- binding, -+- dissociation, ..> indirect effect, -/- lost interaction, ... state change.
- the complex of PPC_5769 [chpC] + PPC_5772 [pilI] + PPC_5771 [pilJ] + PPC_5770 [chpA] -> PPC_5773 [pilH]; PPC_5774 [pilG] (phosphorylation)
- vfr group (vfr, PPC_0205 [crp], PPC_1559 [crp], PPC_5239 [crp]) =| PPC_1688 [flrA]
- PPC_4342 [sagS] -> PPC_1699 [hptB] (phosphorylation)
- PPC_1699 [hptB] -> PPC_1698 [hsbR] (phosphorylation)
- PPC_1698 [hsbR] -| PPC_1697 [hsbA] (phosphorylation)
- PPC_1697 [hsbA] -| PPC_4593 [flgM]
- PPC_4593 [flgM] -| fliA
- PPC_1792 [two-component system, sensor histidine kinase] -> PPC_1699 [hptB] (phosphorylation)
- pedS1 -> PPC_1699 [hptB] (phosphorylation)
- ladS -> gacS
- gacS -> pedR2/gacA (phosphorylation)
- rsmE/rsmA =| ppkA group (ppkA, pppA, tagF, tssM, tssK, fha, tssA, tssB-2, tssC-2, hcp, tssG, clpV); pslJ group (pslJ, PPC_4306 [pslA], PPC_1051 [algA], PPC_1981 [algA], PPC_4307 [algA], PPC_4308 [pslD], PPC_4309 [pslE], PPC_4311 [pslG], PPC_4312 [pslH], PPC_4313 [pslI], PPC_4316 [pslK])
- the complex of PPC_1166 [wspA] + PPC_1167 [wspB]/PPC_1169 [wspD] + PPC_1170 [wspE] -> PPC_1172 [wspR]; cheB (phosphorylation)
- cheB -| PPC_1166 [wspA]
- retS -| gacS
- 3',5'-Cyclic diGMP -> pelD; PPC_1060 [alg44]
- 3',5'-Cyclic diGMP -| PPC_1688 [flrA]
- PPC_1688 [flrA] =| pslJ group; pelA; pelB; pelC; pelD; pelE; pelF; pelG

Genes
- PPC_5575: anthranilate synthase component I [K01657; EC 4.1.3.27]
- PPC_5569: anthranilate synthase component II [K01658; EC 4.1.3.27]
- PPC_4593: anti-sigma-28 factor, FlgM [K02398]
- fliA (PPC_1721): flagellar biosynthesis sigma factor [K02405]
- PPC_5774: response regulator receiver [K02657]
- PPC_5773: type IV pilus response regulator PilH [K02658]
- PPC_5772: type IV pilus biogenesis protein PilI [K02659]
- PPC_5771: type IV pilus biogenesis protein PilJ [K02660]
- rsmE (PPC_2108): carbon storage regulator [K03563]
- rsmA (PPC_4608): carbon storage regulator [K03563]
- PPC_0557: 3',5'-cyclic-AMP phosphodiesterase [K03651; EC 3.1.4.53]
- PPC_5770: sensor histidine kinase/response regulator [K06596]
- PPC_5769: CheW domain-containing protein [K06598]
- gacS (PPC_4560): sensor protein GacS [K07678; EC 2.7.13.3]
- pedR2 (PPC_2252): two-component transcriptional regulator PedR2 [K07689]
- gacA (PPC_3701): response regulator GacA [K07689]
- PPC_0205: cyclic nucleotide-binding protein [K10914]
- PPC_1559: cyclic nucleotide-binding protein [K10914]
- PPC_5239: cyclic nucleotide-binding protein [K10914]
- vfr (PPC_5565): DNA-binding transcriptional dual regulator Crp [K10914]
- PPC_1688: flagellar regulator FleQ [K10941]
- PPC_1172: response regulator WspR [K11444; EC 2.7.7.65]
- tagF (PPC_6033): type VI secretion-associated protein TagF [K11890]
- tssM (PPC_6034): type VI secretion protein TssM [K11891]
- tssK (PPC_6036): type VI secretion protein TssK [K11893]
- tssG (PPC_6045): type VI secretion protein TssG [K11895]
- tssC-2 (PPC_6041): type VI secretion system [K11900]
- tssB-2 (PPC_6040): type VI secretion system [K11901]
- tssA (PPC_6039): type VI secretion protein TssA [K11902]
- hcp (PPC_6042): type VI secretion system effector Hcp [K11903]
- clpV (PPC_6046): type VI secretion ATPase ClpV [K11907]
- ppkA (PPC_6031): serine/threonine protein kinase PpkA [K11912; EC 2.7.11.1]
- fha (PPC_6038): type VI secretion protein Fha [K11913]
- pppA (PPC_6032): serine/threonine phosphoprotein phosphatase PppA [K11915; EC 3.1.3.16]
- PPC_1166: methyl-accepting chemotaxis protein [K13487]
- PPC_1167: chemotaxis protein CheW [K13488]
- PPC_1169: CheW domain-containing protein WspD [K13489]
- PPC_1170: sensor histidine kinase/response regulator [K13490]
- cheB (PPC_1171): chemotaxis-specific methylesterase [K13491; EC 3.1.1.61]
- PPC_1051: alginate biosynthesis protein AlgA [K16011; EC 2.7.7.13, 5.3.1.8]
- PPC_1981: mannose-6-phosphate isomerase [K16011; EC 2.7.7.13, 5.3.1.8]
- PPC_4307: mannose-6-phosphate isomerase [K16011; EC 2.7.7.13, 5.3.1.8]
- PPC_1060: mannuronan synthase [K19291; EC 2.4.1.33]
- ladS (PPC_5395): sensor histidine kinase [K20971]
- retS (PPC_0678): sensor histidine kinase\/response regulator [K20972]
- PPC_4342: sensor histidine kinase/response regulator [K20973; EC 2.7.13.3]
- PPC_1792: sensor histidine kinase/response regulator [K20974; EC 2.7.13.3]
- pedS1 (PPC_2243): two-component sensor histidine kinase PedS1 [K20975; EC 2.7.13.3]
- PPC_1699: HPt domain-containing protein [K20976]
- PPC_1698: response regulator [K20977]
- PPC_1697: STAS domain-containing protein [K20978]
- PPC_4308: polysaccharide biosynthesis/export protein PslD [K20987]
- PPC_4306: capsular polysaccharide biosynthesis protein [K20997]
- PPC_4309: polysaccharide biosynthesis protein PslE [K20998]
- PPC_4311: polysaccharide biosynthesis protein PslG [K21000]
- PPC_4312: polysaccharide biosynthesis protein PslH [K21001]
- PPC_4313: glycosyl transferase, group 1 family protein [K21002]
- pslJ (PPC_4314): polysaccharide biosynthesis protein PslJ [K21003]
- PPC_4316: polysaccharide biosynthesis protein PslK [K21004]
- pelA (PPC_3009): polysaccharide biosynthesis protein PelA [K21006]
- pelB (PPC_3010): polysaccharide biosynthesis protein PelB [K21007]
- pelC (PPC_3011): polysaccharide biosynthesis protein PelC [K21008]
- pelD (PPC_3012): polysaccharide biosynthesis protein PelD [K21009]
- pelE (PPC_3013): polysaccharide biosynthesis protein PelE [K21010]
- pelF (PPC_3014): polysaccharide biosynthesis protein PelF [K21011]
- pelG (PPC_3015): polysaccharide biosynthesis protein PelG [K21012]
- PPC_0756: diguanylate cyclase [K21021; EC 2.7.7.65]
- PPC_2894: diguanylate cyclase [K21023; EC 2.7.7.65]
- PPC_4836: c-di-GMP phosphodiesterase [K21024; EC 3.1.4.52]
